KBase model GCF_000400955.1: Cofactor and Prosthetic Group Biosynthesis
Organism: Spiroplasma syrphidicola EA-1
4 reactions and 1 gene.
The model file names no subsystems; reactions are grouped by the subsystem or pathway that their identifiers have in BiGG, VMH, KEGG or MetaCyc, so a group may be only a fragment of its pathway.

1. 2C-methyl-D-erythritol 2,4 cyclodiphosphate dehydratase (rxn05293_c0)
   NADH + H+ + 2-C-methyl-D-erythritol2-4-cyclodiphosphate → H2O + NAD + 1-Hydroxy-2-methyl-2-butenyl 4-diphosphate  (cytosol)
   Genes: SSYRP_RS02195

2. thiazole phosphate synthesis (rxn09310_c0)
   ATP + L-Tyrosine + L-Cysteine + 1-deoxy-D-xylulose5-phosphate → H2O + CO2 + PPi + AMP + L-Alanine + 2 H+ + 4-Methyl-5--2-phosphoethyl-thiazole + 4-Hydroxy-benzylalcohol  (cytosol)

3. protoporphyrinogen oxidase (anaerobic) (rxn09180_c0), EC 1.3.3.4
   3 Fumarate + ProtoporphyrinogenIX → 3 Succinate + Protoporphyrin  (cytosol)

4. S-adenosylmethione:2-demethylmenaquinone methyltransferase (rxn10094_c0)
   S-Adenosyl-L-methionine + 2-Demethylmenaquinone 8 → S-Adenosyl-homocysteine + H+ + Menaquinone 8  (cytosol)